Purine and Pyrimidine Biosynthesis in an organism or community that the file does not name
Subsystem of bin_23_metaspades (gzampieri/coco_paper), a genome-scale metabolic model of an organism or community that the file does not name. It holds 22 reactions and 26 genes.
The model file names no subsystems; reactions are grouped by the subsystem or pathway that their identifiers have in BiGG, VMH, KEGG or MetaCyc, so a group may be only a fragment of its pathway.

1. Adenylosuccinate synthase (ADSS), EC 6.3.4.4
   L-Aspartate + GTP + IMP → N6-(1,2-Dicarboxyethyl)-AMP + GDP + 2 H+ + Phosphate  (cytosol)
   Genes: bin_23_metaspades__1_1079

2. Adenylsuccinate lyase (ADSL1r), EC 4.3.2.2
   N6-(1,2-Dicarboxyethyl)-AMP ⇌ AMP + Fumarate  (cytosol)
   Genes: bin_23_metaspades__1_141

3. Adenylosuccinate lyase (ADSL2r), EC 4.3.2.2
   (S)-2-[5-Amino-1-(5-phospho-D-ribosyl)imidazole-4-carboxamido]succinate ⇌ 5-Amino-1-(5-Phospho-D-ribosyl)imidazole-4-carboxamide + Fumarate  (cytosol)
   Genes: bin_23_metaspades__1_141

4. Phosphoribosylaminoimidazolecarboxamide formyltransferase (AICART), EC 2.1.2.3
   10-Formyltetrahydrofolate + 5-Amino-1-(5-Phospho-D-ribosyl)imidazole-4-carboxamide ⇌ 5-Formamido-1-(5-phospho-D-ribosyl)imidazole-4-carboxamide + 5,6,7,8-Tetrahydrofolate  (cytosol)

5. IMP cyclohydrolase (IMPC), EC 3.5.4.10
   H2O + IMP ⇌ 5-Formamido-1-(5-phospho-D-ribosyl)imidazole-4-carboxamide  (cytosol)

6. Phosphoribosylglycinamide formyltransferase (GARFT), EC 2.1.2.2
   10-Formyltetrahydrofolate + N1-(5-Phospho-D-ribosyl)glycinamide ⇌ N2-Formyl-N1-(5-phospho-D-ribosyl)glycinamide + H+ + 5,6,7,8-Tetrahydrofolate  (cytosol)

7. Phosphoribosylformylglycinamidine synthase (PRFGS), EC 6.3.5.3
   ATP + N2-Formyl-N1-(5-phospho-D-ribosyl)glycinamide + L-Glutamine + H2O → ADP + 2-(Formamido)-N1-(5-phospho-D-ribosyl)acetamidine + L-Glutamate + H+ + Phosphate  (cytosol)
   Genes: bin_23_metaspades__1_1793 or bin_23_metaspades__1_630 or (bin_23_metaspades__1_101 and bin_23_metaspades__1_1793)

8. Phosphoribosylaminoimidazole synthase (PRAIS), EC 6.3.3.1
   ATP + 2-(Formamido)-N1-(5-phospho-D-ribosyl)acetamidine → ADP + 5-amino-1-(5-phospho-D-ribosyl)imidazole + 2 H+ + Phosphate  (cytosol)
   Genes: bin_23_metaspades__1_1637

9. Phosphoribosylaminoimidazole carboxylase (AIRC2), EC 6.3.4.18
   5-amino-1-(5-phospho-D-ribosyl)imidazole + ATP + Bicarbonate → 5-phosphoribosyl-5-carboxyaminoimidazole + ADP + H+ + Phosphate  (cytosol)
   Genes: bin_23_metaspades__1_1709

10. Phosphoribosylaminoimidazole carboxylase (mutase rxn) (AIRC3), EC 5.4.99.18
   5-amino-1-(5-phospho-D-ribosyl)imidazole-4-carboxylate ⇌ 5-phosphoribosyl-5-carboxyaminoimidazole  (cytosol)
   Genes: bin_23_metaspades__1_1709

11. Aspartate carbamoyltransferase (ASPCT), EC 2.1.3.2
   L-Aspartate + Carbamoyl phosphate → N-Carbamoyl-L-aspartate + H+ + Phosphate  (cytosol)
   Genes: bin_23_metaspades__1_1304 or bin_23_metaspades__1_25

12. Dihydroorotase (DHORTS), EC 3.5.2.3
   (S)-Dihydroorotate + H2O ⇌ N-Carbamoyl-L-aspartate + H+  (cytosol)
   Genes: bin_23_metaspades__1_1559

13. CTP synthase (glutamine) (CTPS2), EC 6.3.4.2
   ATP + L-Glutamine + H2O + UTP → ADP + CTP + L-Glutamate + 2 H+ + Phosphate  (cytosol)
   Genes: bin_23_metaspades__1_880

14. Dihydoorotic acid dehydrogenase  irreversible (DHORDi), EC 1.3.99.11
   (S)-Dihydroorotate + O2 → Hydrogen peroxide + Orotate  (cytosol)
   Genes: bin_23_metaspades__1_1644

15. Orotate phosphoribosyltransferase (ORPT), EC 2.4.2.10
   Orotidine 5'-phosphate + Diphosphate ⇌ Orotate + 5-Phospho-alpha-D-ribose 1-diphosphate  (cytosol)
   Genes: bin_23_metaspades__1_1327 or bin_23_metaspades__1_435

16. Glutamine phosphoribosyldiphosphate amidotransferase (GLUPRT), EC 2.4.2.14
   L-Glutamine + H2O + 5-Phospho-alpha-D-ribose 1-diphosphate → L-Glutamate + Diphosphate + 5-Phospho-beta-D-ribosylamine  (cytosol)
   Genes: bin_23_metaspades__1_1108 or bin_23_metaspades__1_651

17. Phosphoribosylglycinamide synthase (PRAGSr), EC 6.3.4.13
   ATP + Glycine + 5-Phospho-beta-D-ribosylamine ⇌ ADP + N1-(5-Phospho-D-ribosyl)glycinamide + H+ + Phosphate  (cytosol)
   Genes: bin_23_metaspades__1_53

18. IMP dehydrogenase (IMPD), EC 1.1.1.205
   H2O + IMP + NAD+ → H+ + NADH + Xanthosine 5'-phosphate  (cytosol)
   Genes: bin_23_metaspades__1_1272 or bin_23_metaspades__1_1658 or bin_23_metaspades__1_170 or bin_23_metaspades__1_587 or bin_23_metaspades__1_603

19. GMP synthase (GMPS), EC 6.3.5.2
   ATP + Ammonium + Xanthosine 5'-phosphate → AMP + GMP + 2 H+ + Diphosphate  (cytosol)
   Genes: bin_23_metaspades__1_1173 or bin_23_metaspades__1_1174

20. GMP synthase (GMPS2), EC 6.3.5.2
   ATP + L-Glutamine + H2O + Xanthosine 5'-phosphate → AMP + L-Glutamate + GMP + 2 H+ + Diphosphate  (cytosol)
   Genes: bin_23_metaspades__1_1173 or bin_23_metaspades__1_1174

21. Orotidine-5'-phosphate decarboxylase (OMPDC), EC 4.1.1.23
   H+ + Orotidine 5'-phosphate → CO2 + UMP  (cytosol)
   Genes: bin_23_metaspades__1_590

22. Phosphoribosylaminoimidazolesuccinocarboxamide synthase (PRASCSi), EC 6.3.2.6
   5-amino-1-(5-phospho-D-ribosyl)imidazole-4-carboxylate + L-Aspartate + ATP → (S)-2-[5-Amino-1-(5-phospho-D-ribosyl)imidazole-4-carboxamido]succinate + ADP + H+ + Phosphate  (cytosol)
   Genes: bin_23_metaspades__1_632

Genes: bin_23_metaspades__1_141, bin_23_metaspades__1_1079, bin_23_metaspades__1_1709, bin_23_metaspades__1_1304, bin_23_metaspades__1_25, bin_23_metaspades__1_880, bin_23_metaspades__1_1644, bin_23_metaspades__1_1559, bin_23_metaspades__1_1108, bin_23_metaspades__1_651, bin_23_metaspades__1_1173, bin_23_metaspades__1_1174, bin_23_metaspades__1_1272, bin_23_metaspades__1_1658, bin_23_metaspades__1_170, bin_23_metaspades__1_587, bin_23_metaspades__1_603, bin_23_metaspades__1_590, bin_23_metaspades__1_1327, bin_23_metaspades__1_435, bin_23_metaspades__1_53, bin_23_metaspades__1_1637, bin_23_metaspades__1_632, bin_23_metaspades__1_1793, bin_23_metaspades__1_630, bin_23_metaspades__1_101